1056 (emmaatlls/git_repository_emma): Anaplerotic Reactions
Organism: an organism or community that the file does not name
8 reactions and 9 genes.
The model file names no subsystems; reactions are grouped by the subsystem or pathway that their identifiers have in BiGG, VMH, KEGG or MetaCyc, so a group may be only a fragment of its pathway.

1. Isocitrate lyase (ICL), EC 4.1.3.1
   Isocitrate -> Glyoxylate + Succinate  (cytosol)
   Genes: LGNGDG_03655

2. Malate synthase (MALS), EC 2.3.3.9
   Acetyl-CoA + Glyoxylate + H2O -> CoA + H+ + L-Malate  (cytosol)
   Genes: LGNGDG_02258

3. Malic enzyme (NAD) (ME1), EC 1.1.1.38, 1.1.1.39
   L-Malate + NAD+ -> CO2 + NADH + Pyruvate  (cytosol)
   Genes: LGNGDG_03420

4. Malic enzyme (NADP) (ME2), EC 1.1.1.40
   L-Malate + NADP+ -> CO2 + NADPH + Pyruvate  (cytosol)
   Genes: LGNGDG_03420

5. Inorganic diphosphatase (PPA), EC 3.6.1.1
   H2O + Diphosphate -> H+ + 2 Phosphate  (cytosol)
   Genes: LGNGDG_00507 or LGNGDG_00671 or LGNGDG_04078 or LGNGDG_04761

6. Inorganic triphosphatase (PPA2), EC 3.6.1.25
   H2O + Inorganic triphosphate -> H+ + Phosphate + Diphosphate  (cytosol)
   Genes: LGNGDG_00507 or LGNGDG_00671 or LGNGDG_04078

7. Phosphoenolpyruvate carboxylase (PPC), EC 4.1.1.31
   CO2 + H2O + Phosphoenolpyruvate -> H+ + Oxaloacetate + Phosphate  (cytosol)
   Genes: LGNGDG_03167

8. Phosphoenolpyruvate carboxykinase (PPCK), EC 4.1.1.49
   ATP + Oxaloacetate -> ADP + CO2 + Phosphoenolpyruvate  (cytosol)
   Genes: LGNGDG_01854

Genes: LGNGDG_03655, LGNGDG_02258, LGNGDG_03420, LGNGDG_00507, LGNGDG_00671, LGNGDG_04078, LGNGDG_04761, LGNGDG_03167, LGNGDG_01854